Pathway: Ascorbate and aldarate metabolism - Burkholderia thailandensis 2002721723
KEGG pathway btq00053
Organism: Burkholderia thailandensis 2002721723 (Prokaryotes > Bacteria > Betaproteobacteria > Burkholderia)
The steps and any description are KEGG's general ones. This genome's genes are matched to them by orthology.
Class: Metabolism > Carbohydrate metabolism

Reactions:
* UDP-glucose => UDP-glucuronate. UDP-glucose + H2O + 2 NAD+ <=> UDP-glucuronate + 2 NADH + 2 H+ (R00286, EC 1.1.1.22). Catalysed by UDPglucose 6-dehydrogenase: BTQ_3838, BTQ_2278.
* D-Glucuronolactone <=> D-Glucarate. D-Glucuronolactone + NAD+ + 2 H2O <=> D-Glucarate + NADH + H+ (R02957, EC 1.2.1.3). Catalysed by aldehyde dehydrogenase (NAD+): BTQ_894, BTQ_1648.
* D-Glucarate <=> 5-Dehydro-4-deoxy-D-glucarate. D-Glucarate <=> 5-Dehydro-4-deoxy-D-glucarate + H2O (R02752, EC 4.2.1.40). Catalysed by glucarate dehydratase: gudD (BTQ_214).
* 5-Dehydro-4-deoxy-D-glucarate <=> 2,5-Dioxopentanoate. 5-Dehydro-4-deoxy-D-glucarate <=> 2,5-Dioxopentanoate + H2O + CO2 (R02279, EC 4.2.1.41). Catalysed by 5-dehydro-4-deoxyglucarate dehydratase: kdgD (BTQ_210).
* 2,5-Dioxopentanoate <=> 2-Oxoglutarate. 2,5-Dioxopentanoate + NADP+ + H2O <=> 2-Oxoglutarate + NADPH + H+ (R00264, EC 1.2.1.26, 1.2.1.3). Catalysed by aldehyde dehydrogenase (NAD+): BTQ_894, BTQ_1648; 2,5-dioxopentanoate dehydrogenase: BTQ_4920, BTQ_211, BTQ_5350, BTQ_3327.
* D-Glucarate <=> 2-Dehydro-3-deoxy-D-glucarate. D-Glucarate <=> 2-Dehydro-3-deoxy-D-glucarate + H2O (R08056, EC 4.2.1.40). Catalysed by glucarate dehydratase: gudD.
* 2-Dehydro-3-deoxy-L-arabinonate <=> 2,5-Dioxopentanoate. 2-Dehydro-3-deoxy-L-arabinonate <=> 2,5-Dioxopentanoate + H2O (R02278, EC 4.2.1.43). Catalysed by 2-keto-3-deoxy-L-arabinonate dehydratase: araD (BTQ_4919).
* D-Galacturonate => D-Galactaro-1,5-lactone. D-Galacturonate + NAD+ <=> D-Galactaro-1,5-lactone + NADH + H+ (R10841, EC 1.1.1.203). Catalysed by uronate dehydrogenase: BTQ_216.
* D-Galactaro-1,5-lactone <=> D-Galactaro-1,4-lactone (R10846, EC 5.4.1.4). Catalysed by D-galactarolactone isomerase: BTQ_4276.
* L-Arabinose <=> L-Arabinono-1,4-lactone. L-Arabinose + NAD+ <=> L-Arabinono-1,4-lactone + NADH + H+ (R01757, EC 1.1.1.376). Catalysed by L-arabinose 1-dehydrogenase: gal (BTQ_4918).
* L-Arabinono-1,4-lactone <=> L-Arabinonate. L-Arabinono-1,4-lactone + H2O <=> L-Arabinonate (R02526, EC 3.1.1.15). Catalysed by L-arabinonolactonase: BTQ_4914.
* L-Arabinonate <=> 2-Dehydro-3-deoxy-L-arabinonate. L-Arabinonate <=> 2-Dehydro-3-deoxy-L-arabinonate + H2O (R02522, EC 4.2.1.25). Catalysed by L-arabonate dehydrase: BTQ_4921.
* D-Galactarate <=> 5-Dehydro-4-deoxy-D-glucarate. D-Galactarate <=> 5-Dehydro-4-deoxy-D-glucarate + H2O (R05608, EC 4.2.1.42). Catalysed by galactarate dehydratase: garD (BTQ_215).
* L-Arabinose <=> L-Arabinono-1,4-lactone. L-Arabinose + NADP+ <=> L-Arabinono-1,4-lactone + NADPH + H+ (R10787, EC 1.1.1.376). Catalysed by L-arabinose 1-dehydrogenase: gal.
